Glycerophospholipid metabolism in Streptococcus sanguinis SK36 (part 1 of 2)
Subsystem of AGORA 1.03 Streptococcus sanguinis SK36, a genome-scale metabolic model of Streptococcus sanguinis SK36. It holds 187 reactions and 21 genes.

1. 14-methyl-hexa-decanoyl-ACP[acyl-carrier-protein] transferase
   14-methyl-hexa-decanoyl-ACP + CoA <-> acyl carrier protein + fa12coa,Anteiso-C17:0 CoA Anteisoheptadecanoyl-CoA  (cytosol)
   Genes: g.1182.peg.331

2. 2-methylbutanoyl-CoA[acyl-carrier-protein] transferase
   2-methylbutanoyl-CoA(4-) + acyl carrier protein <-> 2-methylbutanoyl-ACP,2-methylbutyryl-ACP + CoA  (cytosol)
   Genes: g.1182.peg.331

3. 12-methyl-tetra-decanoyl-ACP[acyl-carrier-protein] transferase
   12-methyl-tetra-decanoyl-ACP + CoA <-> acyl carrier protein + fa4coa,Anteiso-C15:0 CoA Anteisopentadecanoyl-CoA  (cytosol)
   Genes: g.1182.peg.331

4. 2-methylpropionyl-CoA[acyl-carrier-protein] transferase
   acyl carrier protein + isobutyryl-CoA(4-) <-> 2-methylpropionyl-ACP,isobutyryl-ACP + CoA  (cytosol)
   Genes: g.1182.peg.331

5. 14-methyl-pentadecanoyl-ACP[acyl-carrier-protein] transferase
   14-methyl-pentadecanoyl-ACP + CoA <-> acyl carrier protein + fa6coa,Iso-C16:0 CoA Isohexadecanoyl-CoA  (cytosol)
   Genes: g.1182.peg.331

6. 15-methyl-hexa-decanoyl-ACP[acyl-carrier-protein] transferase
   15-methyl-hexa-decanoyl-ACP + CoA <-> acyl carrier protein + fa11coa, Iso-C17:0 CoA Isoheptadecanoyl-CoA  (cytosol)
   Genes: g.1182.peg.331

7. 13-methyl-tetra-decanoyl-ACP[acyl-carrier-protein] transferase
   13-methyl-tetra-decanoyl-ACP + CoA <-> acyl carrier protein + fa3coa,Iso-C15:0 CoA Isopentadecanoyl-CoA  (cytosol)
   Genes: g.1182.peg.331

8. 12-methyl-tridecanoyl-ACP[acyl-carrier-protein] transferase
   12-methyl-tridecanoyl-ACP + CoA <-> acyl carrier protein + fa1coa,Iso-C14:0 CoA Isotetradecanoyl-CoA  (cytosol)
   Genes: g.1182.peg.331

9. 3-methylbutanoyl-CoA[acyl-carrier-protein] transferase
   acyl carrier protein + Isovaleryl-CoA <-> 3-methylbutanoyl-ACP,isovaleryl-ACP + CoA  (cytosol)
   Genes: g.1182.peg.331

10. hexadecanoyl-ACP[acyl-carrier-protein] transferase
   CoA + Palmitoyl-ACP (n-C16:0ACP) <-> acyl carrier protein + Palmitoyl-CoA (n-C16:0CoA)  (cytosol)
   Genes: g.1182.peg.331

11. stearyl-ACP[acyl-carrier-protein] transferase
   CoA + Octadecanoyl-ACP (n-C18:0ACP) <-> acyl carrier protein + Stearoyl-CoA (n-C18:0CoA)  (cytosol)
   Genes: g.1182.peg.331

12. tetradecanoyl-ACP[acyl-carrier-protein] transferase
   CoA + Myristoyl-ACP (n-C14:0ACP) <-> acyl carrier protein + Tetradecanoyl-CoA (n-C14:0CoA)  (cytosol)
   Genes: g.1182.peg.331

13. myristoyl-1-acylglycerol-3-phosphate O-acyltransferase
   1-tetradecanoyl-sn-glycerol 3-phosphate + Tetradecanoyl-CoA (n-C14:0CoA) -> CoA + 1,2-ditetradecanoyl-sn-glycerol 3-phosphate  (cytosol)
   Genes: g.1182.peg.1220

14. CDP-diacylglycerol synthetase (n-C14:0), EC 2.7.7.41
   CTP + H+ + 1,2-ditetradecanoyl-sn-glycerol 3-phosphate -> CDP-1,2-ditetradecanoylglycerol + Diphosphate  (cytosol)
   Genes: g.1182.peg.1240

15. Phosphatidylglycerol synthase (n-C14:0)
   CDP-1,2-ditetradecanoylglycerol + Glycerol 3-phosphate -> CMP + H+ + Phosphatidylglycerophosphate (ditetradecanoyl, n-C14:0)  (cytosol)
   Genes: g.1182.peg.1480

16. phosphatidylglycerol phosphate phosphatase (n-C14:0)
   H2O + Phosphatidylglycerophosphate (ditetradecanoyl, n-C14:0) -> Phosphatidylglycerol (ditetradecanoyl, n-C14:0) + phosphate  (cytosol)
   Genes: g.1182.peg.1502

17. myristoyl-cardiolipin synthase
   2 Phosphatidylglycerol (ditetradecanoyl, n-C14:0) <-> cardiolipin (tetratetradecanoyl, n-C14:0) + Glycerol  (cytosol)
   Genes: g.1182.peg.1075

18. palmitoyl-cardiolipin synthase
   2 Phosphatidylglycerol (dihexadecanoyl, n-C16:0) <-> cardiolipin (tetrahexadecanoyl, n-C16:0) + Glycerol  (cytosol)
   Genes: g.1182.peg.1075

19. stearoyl-cardiolipin synthase
   2 Phosphatidylglycerol (dioctadecanoyl, n-C18:0) <-> cardiolipin (tetraoctadecanoyl, n-C18:0) + Glycerol  (cytosol)
   Genes: g.1182.peg.1075

20. anteisopentadecanoyl-cardiolipin synthase
   2 Phosphatidylglycerol (12-methyl-tetradecanoyl, anteiso-C15) <-> cardiolipin (12-methyl-tetradecanoyl, anteiso-C15) + Glycerol  (cytosol)
   Genes: g.1182.peg.1075

21. anteisoheptadecanoyl-cardiolipin synthase
   2 Phosphatidylglycerol (14-methyl-hexadecanoyl, anteiso-C17) <-> cardiolipin (14-methyl-hexadecanoyl, anteiso-C17) + Glycerol  (cytosol)
   Genes: g.1182.peg.1075

22. isotetradecanoyl-cardiolipin synthase
   2 Phosphatidylglycerol (12-methyltridecanoyl, iso-C14) <-> cardiolipin (12-methyl-tridecanoyl, iso-C14) + Glycerol  (cytosol)
   Genes: g.1182.peg.1075

23. isopentadecanoyl-cardiolipin synthase
   2 Phosphatidylglycerol (13-methyltetradecanoyl, iso-C15) <-> cardiolipin (13-methyl-tetradecanoyl, iso-C15) + Glycerol  (cytosol)
   Genes: g.1182.peg.1075

24. isohexadecanoyl-cardiolipin synthase
   2 Phosphatidylglycerol (14-methylpentadecanoyl, iso-C16) <-> cardiolipin (14-methyl-pentadecanoyl, iso-C16) + Glycerol  (cytosol)
   Genes: g.1182.peg.1075

25. isoheptadecanoyl-cardiolipin synthase
   2 Phosphatidylglycerol (15-methyl-hexadecanoyl, iso-C17) <-> cardiolipin (15-methyl-hexadecanoyl, iso-C17) + Glycerol  (cytosol)
   Genes: g.1182.peg.1075

26. Glycerol dehydrogenase, EC 1.1.1.6
   Glycerol + NAD+ -> glycerone + H+ + NADH  (cytosol)
   Genes: g.1182.peg.1018 or g.1182.peg.1018

27. Glycerol Kinase, EC 2.7.1.30
   ATP + Glycerol -> ADP + Glycerol 3-phosphate + H+  (cytosol)
   Genes: g.1182.peg.167

28. glycerol-3-phosphate acyltransferase (C12:0), EC 2.3.1.15
   Dodecanoyl-ACP (n-C12:0ACP) + Glycerol 3-phosphate -> 1-acyl-sn-glycerol 3-phosphate(2-) + acyl carrier protein  (cytosol)
   Genes: g.1182.peg.802 and g.1182.peg.1222

29. 1-tetradecanoyl-sn-glycerol 3-phosphate O-acyltransferase (n-C12:0), EC 2.3.1.51
   1-acyl-sn-glycerol 3-phosphate(2-) + Dodecanoyl-ACP (n-C12:0ACP) -> acyl carrier protein + 1,2-didodecanoyl-sn-glycerol 3-phosphate  (cytosol)
   Genes: g.1182.peg.1220

30. CDP-diacylglycerol synthetase (n-C12:0), EC 2.7.7.41
   CTP + H+ + 1,2-didodecanoyl-sn-glycerol 3-phosphate -> CDP-1,2-didodecanoylglycerol + Diphosphate  (cytosol)
   Genes: g.1182.peg.1240

31. Phosphatidylglycerol synthase (n-C12:0), EC 2.7.8.5
   CDP-1,2-didodecanoylglycerol + Glycerol 3-phosphate -> CMP + H+ + Phosphatidylglycerophosphate (didodecanoyl, n-C12:0)  (cytosol)
   Genes: g.1182.peg.1480

32. phosphatidylglycerol phosphate phosphatase (n-C14:0), EC 3.1.3.27
   H2O + Phosphatidylglycerophosphate (didodecanoyl, n-C12:0) -> Phosphatidylglycerol (didodecanoyl, n-C12:0) + phosphate  (cytosol)
   Genes: g.1182.peg.1502

33. Phosphatidylserine syntase (n-C12:0), EC 2.7.8.8
   CDP-1,2-didodecanoylglycerol + L-serine -> CMP + H+ + phosphatidylserine (didodecanoyl, n-C12:0)  (cytosol)
   Genes: g.1182.peg.2067

34. Phosphatidylserine decarboxylase (n-C12:0), EC 4.1.1.65
   H+ + phosphatidylserine (didodecanoyl, n-C12:0) -> CO2 + phosphatidylethanolamine (didodecanoyl, n-C12:0)  (cytosol)
   Genes: g.1182.peg.2189

35. Lysophospholipase L1 (2-acylglycerophosphotidate, n-C12:0)
   1-acyl-sn-glycerol 3-phosphate(2-) + H2O -> laurate + Glycerol 3-phosphate + H+  (cytosol)
   Genes: g.1182.peg.1007

36. glycerol-3-phosphate acyltransferase (C14:0), EC 2.3.1.15
   Glycerol 3-phosphate + Myristoyl-ACP (n-C14:0ACP) -> 1-tetradecanoyl-sn-glycerol 3-phosphate + acyl carrier protein  (cytosol)
   Genes: g.1182.peg.802 and g.1182.peg.1222

37. 1-tetradecanoyl-sn-glycerol 3-phosphate O-acyltransferase (n-C14:0), EC 2.3.1.51
   1-tetradecanoyl-sn-glycerol 3-phosphate + Myristoyl-ACP (n-C14:0ACP) -> acyl carrier protein + 1,2-ditetradecanoyl-sn-glycerol 3-phosphate  (cytosol)
   Genes: g.1182.peg.1220

38. Lysophospholipase L1 (2-acylglycerophosphotidate, n-C14:0)
   1-tetradecanoyl-sn-glycerol 3-phosphate + H2O -> Glycerol 3-phosphate + H+ + tetradecanoate (n-C14:0)  (cytosol)
   Genes: g.1182.peg.1007

39. glycerol-3-phosphate acyltransferase (C14:1), EC 2.3.1.15
   Glycerol 3-phosphate + cis-tetradec-7-enoyl-[acyl-carrier protein] (n-C14:1) -> 1-tetradec-7-enoyl-sn-glycerol 3-phosphate + acyl carrier protein  (cytosol)
   Genes: g.1182.peg.802 and g.1182.peg.1222

40. 1-tetradec-7-enoyl-sn-glycerol 3-phosphate O-acyltransferase (n-C14:1), EC 2.3.1.51
   1-tetradec-7-enoyl-sn-glycerol 3-phosphate + cis-tetradec-7-enoyl-[acyl-carrier protein] (n-C14:1) -> acyl carrier protein + 1,2-ditetradec-7-enoyl-sn-glycerol 3-phosphate  (cytosol)
   Genes: g.1182.peg.1220

41. CDP-diacylglycerol synthetase (n-C14:1), EC 2.7.7.41
   CTP + H+ + 1,2-ditetradec-7-enoyl-sn-glycerol 3-phosphate -> CDP-1,2-ditetradec-7-enoylglycerol + Diphosphate  (cytosol)
   Genes: g.1182.peg.1240

42. Phosphatidylglycerol synthase (n-C14:1)
   CDP-1,2-ditetradec-7-enoylglycerol + Glycerol 3-phosphate -> CMP + H+ + Phosphatidylglycerophosphate (ditetradec-7-enoyl, n-C14:1)  (cytosol)
   Genes: g.1182.peg.1480

43. phosphatidylglycerol phosphate phosphatase (n-C14:1)
   H2O + Phosphatidylglycerophosphate (ditetradec-7-enoyl, n-C14:1) -> Phosphatidylglycerol (ditetradec-7-enoyl, n-C14:1) + phosphate  (cytosol)
   Genes: g.1182.peg.1502

44. Phosphatidylserine syntase (n-C14:1)
   CDP-1,2-ditetradec-7-enoylglycerol + L-serine -> CMP + H+ + phosphatidylserine (ditetradec-7-enoyl, n-C14:1)  (cytosol)
   Genes: g.1182.peg.2067

45. Phosphatidylserine decarboxylase (n-C14:1)
   H+ + phosphatidylserine (ditetradec-7-enoyl, n-C14:1) -> CO2 + phosphatidylethanolamine (ditetradec-7-enoyl, n-C14:1)  (cytosol)
   Genes: g.1182.peg.2189

46. Lysophospholipase L1 (2-acylglycerophosphotidate, n-C14:1)
   1-tetradec-7-enoyl-sn-glycerol 3-phosphate + H2O -> Glycerol 3-phosphate + H+ + tetradecenoate (n-C14:1)  (cytosol)
   Genes: g.1182.peg.1007

47. glycerol-3-phosphate acyltransferase (C16:0), EC 2.3.1.15
   Glycerol 3-phosphate + Palmitoyl-ACP (n-C16:0ACP) -> 1-hexadecanoyl-sn-glycerol 3-phosphate + acyl carrier protein  (cytosol)
   Genes: g.1182.peg.1222 and g.1182.peg.802

48. palmitoyl-1-acylglycerol-3-phosphate O-acyltransferase
   1-hexadecanoyl-sn-glycerol 3-phosphate + Palmitoyl-CoA (n-C16:0CoA) -> CoA + 1,2-dihexadecanoyl-sn-glycerol 3-phosphate  (cytosol)
   Genes: g.1182.peg.1220

49. CDP-diacylglycerol synthetase (n-C16:0), EC 2.7.7.41
   CTP + H+ + 1,2-dihexadecanoyl-sn-glycerol 3-phosphate -> CDP-1,2-dihexadecanoylglycerol + Diphosphate  (cytosol)
   Genes: g.1182.peg.1240

50. Phosphatidylglycerol synthase (n-C16:0), EC 2.7.8.5
   CDP-1,2-dihexadecanoylglycerol + Glycerol 3-phosphate -> CMP + H+ + Phosphatidylglycerophosphate (dihexadecanoyl, n-C16:0)  (cytosol)
   Genes: g.1182.peg.1480

51. phosphatidylglycerol phosphate phosphatase (n-C16:0), EC 3.1.3.27
   H2O + Phosphatidylglycerophosphate (dihexadecanoyl, n-C16:0) -> Phosphatidylglycerol (dihexadecanoyl, n-C16:0) + phosphate  (cytosol)
   Genes: g.1182.peg.1502

52. Phosphatidylserine syntase (n-C16:0), EC 2.7.8.8
   CDP-1,2-dihexadecanoylglycerol + L-serine -> CMP + H+ + phosphatidylserine (dihexadecanoyl, n-C16:0)  (cytosol)
   Genes: g.1182.peg.2067

53. Phosphatidylserine decarboxylase (n-C16:0), EC 4.1.1.65
   H+ + phosphatidylserine (dihexadecanoyl, n-C16:0) -> CO2 + phosphatidylethanolamine (dihexadecanoyl, n-C16:0)  (cytosol)
   Genes: g.1182.peg.2189

54. 1-hexadecanoyl-sn-glycerol 3-phosphate O-acyltransferase (n-C16:0), EC 2.3.1.51
   1-hexadecanoyl-sn-glycerol 3-phosphate + Palmitoyl-ACP (n-C16:0ACP) -> acyl carrier protein + 1,2-dihexadecanoyl-sn-glycerol 3-phosphate  (cytosol)
   Genes: g.1182.peg.1220

55. Lysophospholipase L1 (2-acylglycerophosphotidate, n-C16:0)
   1-hexadecanoyl-sn-glycerol 3-phosphate + H2O -> Glycerol 3-phosphate + H+ + Hexadecanoate (n-C16:0)  (cytosol)
   Genes: g.1182.peg.1007

56. glycerol-3-phosphate acyltransferase (C16:1), EC 2.3.1.15
   Glycerol 3-phosphate + cis-hexadec-9-enoyl-[acyl-carrier protein] (n-C16:1) -> 1-hexadec-9-enoyl-sn-glycerol 3-phosphate + acyl carrier protein  (cytosol)
   Genes: g.1182.peg.802 and g.1182.peg.1222

57. 1-hexadec-7-enoyl-sn-glycerol 3-phosphate O-acyltransferase (n-C16:1), EC 2.3.1.51
   1-hexadec-9-enoyl-sn-glycerol 3-phosphate + cis-hexadec-9-enoyl-[acyl-carrier protein] (n-C16:1) -> acyl carrier protein + 1,2-dihexadec-9-enoyl-sn-glycerol 3-phosphate  (cytosol)
   Genes: g.1182.peg.1220

58. CDP-diacylglycerol synthetase (n-C16:1), EC 2.7.7.41
   CTP + H+ + 1,2-dihexadec-9-enoyl-sn-glycerol 3-phosphate -> CDP-1,2-dihexadec-9-enoylglycerol + Diphosphate  (cytosol)
   Genes: g.1182.peg.1240

59. Phosphatidylglycerol synthase (n-C16:1), EC 2.7.8.5
   CDP-1,2-dihexadec-9-enoylglycerol + Glycerol 3-phosphate -> CMP + H+ + Phosphatidylglycerophosphate (dihexadec-9-enoyl, n-C16:1)  (cytosol)
   Genes: g.1182.peg.1480

60. phosphatidylglycerol phosphate phosphatase (n-C16:1), EC 3.1.3.27
   H2O + Phosphatidylglycerophosphate (dihexadec-9-enoyl, n-C16:1) -> Phosphatidylglycerol (dihexadec-9-enoyl, n-C16:1) + phosphate  (cytosol)
   Genes: g.1182.peg.1502

61. Phosphatidylserine syntase (n-C16:1), EC 2.7.8.8
   CDP-1,2-dihexadec-9-enoylglycerol + L-serine -> CMP + H+ + phosphatidylserine (dihexadec-9-enoyl, n-C16:1)  (cytosol)
   Genes: g.1182.peg.2067

62. Phosphatidylserine decarboxylase (n-C16:1), EC 4.1.1.65
   H+ + phosphatidylserine (dihexadec-9-enoyl, n-C16:1) -> CO2 + phosphatidylethanolamine (dihexadec-9enoyl, n-C16:1)  (cytosol)
   Genes: g.1182.peg.2189

63. Lysophospholipase L1 (2-acylglycerophosphotidate, n-C16:1)
   1-hexadec-9-enoyl-sn-glycerol 3-phosphate + H2O -> Glycerol 3-phosphate + H+ + Hexadecenoate (n-C16:1)  (cytosol)
   Genes: g.1182.peg.1007

64. glycerol-3-phosphate acyltransferase (C18:0), EC 2.3.1.15
   Glycerol 3-phosphate + Octadecanoyl-ACP (n-C18:0ACP) -> 1-octadecanoyl-sn-glycerol 3-phosphate + acyl carrier protein  (cytosol)
   Genes: g.1182.peg.1222 and g.1182.peg.802

65. stearoyl-1-acylglycerol-3-phosphate O-acyltransferase
   1-octadecanoyl-sn-glycerol 3-phosphate + Stearoyl-CoA (n-C18:0CoA) -> CoA + 1,2-dioctadecanoyl-sn-glycerol 3-phosphate  (cytosol)
   Genes: g.1182.peg.1220

66. CDP-diacylglycerol synthetase (n-C18:0), EC 2.7.7.41
   CTP + H+ + 1,2-dioctadecanoyl-sn-glycerol 3-phosphate -> CDP-1,2-dioctadecanoylglycerol + Diphosphate  (cytosol)
   Genes: g.1182.peg.1240

67. Phosphatidylglycerol synthase (n-C18:0), EC 2.7.8.5
   CDP-1,2-dioctadecanoylglycerol + Glycerol 3-phosphate -> CMP + H+ + Phosphatidylglycerophosphate (dioctadecanoyl, n-C18:0)  (cytosol)
   Genes: g.1182.peg.1480

68. phosphatidylglycerol phosphate phosphatase (n-C18:0), EC 3.1.3.27
   H2O + Phosphatidylglycerophosphate (dioctadecanoyl, n-C18:0) -> Phosphatidylglycerol (dioctadecanoyl, n-C18:0) + phosphate  (cytosol)
   Genes: g.1182.peg.1502

69. Phosphatidylserine syntase (n-C18:0), EC 2.7.8.8
   CDP-1,2-dioctadecanoylglycerol + L-serine -> CMP + H+ + phosphatidylserine (dioctadecanoyl, n-C18:0)  (cytosol)
   Genes: g.1182.peg.2067

70. Phosphatidylserine decarboxylase (n-C18:0), EC 4.1.1.65
   H+ + phosphatidylserine (dioctadecanoyl, n-C18:0) -> CO2 + phosphatidylethanolamine (dioctadecanoyl, n-C18:0)  (cytosol)
   Genes: g.1182.peg.2189

71. Phosphatidate phosphatase (n-C18:0)
   H2O + 1,2-dioctadecanoyl-sn-glycerol 3-phosphate -> 1,2-Diacyl-sn-glycerol (dioctadecanoyl, n-C18:0) + phosphate  (cytosol)

72. diacylglycerol kinase (n-C18:0)
   1,2-Diacyl-sn-glycerol (dioctadecanoyl, n-C18:0) + ATP -> ADP + H+ + 1,2-dioctadecanoyl-sn-glycerol 3-phosphate  (cytosol)
   Genes: g.1182.peg.689

73. 1-octadecanoyl-sn-glycerol 3-phosphate O-acyltransferase (n-C18:0), EC 2.3.1.51
   1-octadecanoyl-sn-glycerol 3-phosphate + Octadecanoyl-ACP (n-C18:0ACP) -> acyl carrier protein + 1,2-dioctadecanoyl-sn-glycerol 3-phosphate  (cytosol)
   Genes: g.1182.peg.1220

74. Lysophospholipase L1 (2-acylglycerophosphotidate, n-C18:0)
   1-octadecanoyl-sn-glycerol 3-phosphate + H2O -> Glycerol 3-phosphate + H+ + octadecanoate (n-C18:0)  (cytosol)
   Genes: g.1182.peg.1007

75. glycerol-3-phosphate acyltransferase (C18:1), EC 2.3.1.15
   Glycerol 3-phosphate + cis-octadec-11-enoyl-[acyl-carrier protein] (n-C18:1) -> 1-octadec-11-enoyl-sn-glycerol 3-phosphate + acyl carrier protein  (cytosol)
   Genes: g.1182.peg.802 and g.1182.peg.1222

76. 1-octadec-7-enoyl-sn-glycerol 3-phosphate O-acyltransferase (n-C18:1), EC 2.3.1.51
   1-octadec-11-enoyl-sn-glycerol 3-phosphate + cis-octadec-11-enoyl-[acyl-carrier protein] (n-C18:1) -> acyl carrier protein + 1,2-dioctadec-11-enoyl-sn-glycerol 3-phosphate  (cytosol)
   Genes: g.1182.peg.1220

77. CDP-diacylglycerol synthetase (n-C18:1), EC 2.7.7.41
   CTP + H+ + 1,2-dioctadec-11-enoyl-sn-glycerol 3-phosphate -> CDP-1,2-dioctadec-11-enoylglycerol + Diphosphate  (cytosol)
   Genes: g.1182.peg.1240

78. Phosphatidylglycerol synthase (n-C18:1), EC 2.7.8.5
   CDP-1,2-dioctadec-11-enoylglycerol + Glycerol 3-phosphate -> CMP + H+ + Phosphatidylglycerophosphate (dioctadec-11-enoyl, n-C18:1)  (cytosol)
   Genes: g.1182.peg.1480

79. phosphatidylglycerol phosphate phosphatase (n-C18:1), EC 3.1.3.27
   H2O + Phosphatidylglycerophosphate (dioctadec-11-enoyl, n-C18:1) -> Phosphatidylglycerol (dioctadec-11-enoyl, n-C18:1) + phosphate  (cytosol)
   Genes: g.1182.peg.1502

80. Phosphatidylserine syntase (n-C18:1), EC 2.7.8.8
   CDP-1,2-dioctadec-11-enoylglycerol + L-serine -> CMP + H+ + phosphatidylserine (dioctadec-11-enoyl, n-C18:1)  (cytosol)
   Genes: g.1182.peg.2067

81. Phosphatidylserine decarboxylase (n-C18:1), EC 4.1.1.65
   H+ + phosphatidylserine (dioctadec-11-enoyl, n-C18:1) -> CO2 + phosphatidylethanolamine (dioctadec-11-enoyl, n-C18:1)  (cytosol)
   Genes: g.1182.peg.2189

82. Lysophospholipase L1 (2-acylglycerophosphotidate, n-C18:1)
   1-octadec-11-enoyl-sn-glycerol 3-phosphate + H2O -> Glycerol 3-phosphate + H+ + octadecenoate (n-C18:1)  (cytosol)
   Genes: g.1182.peg.1007

83. anteisopentadecanoyl-glycerol-3-phosphate O-acyltransferase
   fa4coa,Anteiso-C15:0 CoA Anteisopentadecanoyl-CoA + Glycerol 3-phosphate + H+ -> 1-anteisopentadecanoyl-sn-glycerol 3-phosphate (12-methyl-tetradecanoyl, anteiso-C15) + CoA  (cytosol)
   Genes: g.1182.peg.1222 and g.1182.peg.802

84. anteisopentadecanoyl-1-acylglycerol-3-phosphate O-acyltransferase
   1-anteisopentadecanoyl-sn-glycerol 3-phosphate (12-methyl-tetradecanoyl, anteiso-C15) + fa4coa,Anteiso-C15:0 CoA Anteisopentadecanoyl-CoA -> CoA + H+ + 1,2-dianteisopentadecanoyl-sn-glycerol 3-phosphate (12-methyl-tetradecanoyl, anteiso-C15)  (cytosol)
   Genes: g.1182.peg.1220

85. anteisopentadecanoyl-phosphatidate cytidylyltransferase
   CTP + H+ + 1,2-dianteisopentadecanoyl-sn-glycerol 3-phosphate (12-methyl-tetradecanoyl, anteiso-C15) -> CDP-1,2-dianteisopentadecanoylglycerol (12-methyl-tetradecanoyl, anteiso-C15) + Diphosphate  (cytosol)
   Genes: g.1182.peg.1240

86. anteisopentadecanoyl-CDPdiacylglycerolsn-glycerol-3-phosphate 3-phosphatidyltransferase
   CDP-1,2-dianteisopentadecanoylglycerol (12-methyl-tetradecanoyl, anteiso-C15) + Glycerol 3-phosphate -> CMP + H+ + Phosphatidylglycerophosphate (12-methyl-tetradecanoyl, anteiso-C15)  (cytosol)
   Genes: g.1182.peg.1480

87. anteisopentadecanoyl-Phosphatidylglycerophosphate phosphohydrolase
   H2O + Phosphatidylglycerophosphate (12-methyl-tetradecanoyl, anteiso-C15) -> Phosphatidylglycerol (12-methyl-tetradecanoyl, anteiso-C15) + phosphate  (cytosol)
   Genes: g.1182.peg.1502

88. anteisopentadecanoyl-CDPdiacylglycerol-serine O-phosphatidyltransferase
   CDP-1,2-dianteisopentadecanoylglycerol (12-methyl-tetradecanoyl, anteiso-C15) + L-serine -> CMP + H+ + Phosphatidylserine (12-methyl-tetradecanoyl, anteiso-C15)  (cytosol)
   Genes: g.1182.peg.2067

89. anteisopentadecanoyl-phosphatidylserine decarboxylase
   H+ + Phosphatidylserine (12-methyl-tetradecanoyl, anteiso-C15) -> CO2 + Phosphatidylethanolamine (12-methyl-tetradecanoyl, anteiso-C15)  (cytosol)
   Genes: g.1182.peg.2189

90. anteisoheptadecanoyl-glycerol-3-phosphate O-acyltransferase
   fa12coa,Anteiso-C17:0 CoA Anteisoheptadecanoyl-CoA + Glycerol 3-phosphate -> 1-anteisoheptadecanoyl-sn-glycerol 3-phosphate (14-methyl-hexadecanoyl, anteiso-C17) + CoA  (cytosol)
   Genes: g.1182.peg.802 and g.1182.peg.1222

91. anteisoheptadecanoyl-1-acylglycerol-3-phosphate O-acyltransferase
   1-anteisoheptadecanoyl-sn-glycerol 3-phosphate (14-methyl-hexadecanoyl, anteiso-C17) + fa12coa,Anteiso-C17:0 CoA Anteisoheptadecanoyl-CoA -> CoA + 1,2-dianteisoheptadecanoyl-sn-glycerol 3-phosphate (14-methyl-hexadecanoyl, anteiso-C17)  (cytosol)
   Genes: g.1182.peg.1220

92. anteisoheptadecanoyl-phosphatidate cytidylyltransferase
   CTP + H+ + 1,2-dianteisoheptadecanoyl-sn-glycerol 3-phosphate (14-methyl-hexadecanoyl, anteiso-C17) -> CDP-1,2-dianteisoheptadecanoylglycerol (14-methyl-hexadecanoyl, anteiso-C17) + Diphosphate  (cytosol)
   Genes: g.1182.peg.1240

93. anteisoheptadecanoyl-CDPdiacylglycerolsn-glycerol-3-phosphate 3-phosphatidyltransferase
   CDP-1,2-dianteisoheptadecanoylglycerol (14-methyl-hexadecanoyl, anteiso-C17) + Glycerol 3-phosphate -> CMP + H+ + Phosphatidylglycerophosphate (14-methyl-hexadecanoyl, anteiso-C17)  (cytosol)
   Genes: g.1182.peg.1480

94. anteisoheptadecanoyl-Phosphatidylglycerophosphate phosphohydrolase
   H2O + Phosphatidylglycerophosphate (14-methyl-hexadecanoyl, anteiso-C17) -> Phosphatidylglycerol (14-methyl-hexadecanoyl, anteiso-C17) + phosphate  (cytosol)
   Genes: g.1182.peg.1502

95. anteisoheptadecanoyl-CDPdiacylglycerol-serine O-phosphatidyltransferase
   CDP-1,2-dianteisoheptadecanoylglycerol (14-methyl-hexadecanoyl, anteiso-C17) + L-serine -> CMP + H+ + Phosphatidylserine (14-methyl-hexadecanoyl, anteiso-C17)  (cytosol)
   Genes: g.1182.peg.2067